A KEGG organism pathway
Organism: Methylomicrobium lacus (Prokaryotes > Bacteria > other Gammaproteobacteria > Methylomicrobium)
Derived from the reference map by orthology, which does not show that the pathway is active here.
Only part of this genome's gene assignments is listed here. (part 4 of 5)

[Reaction sequence 61 (genes listed for only part of it)]
3) CDP-4-dehydro-6-deoxy-D-glucose <=> CDP-4-dehydro-3,6-dideoxy-D-glucose. Reaction R03391 or R03392.
4) CDP-4-dehydro-3,6-dideoxy-D-glucose <=> CDP-abequose. Reaction R08711.

[Further reactions]
  Acetyl-CoA <=> Malonyl-CoA. ATP + Acetyl-CoA + HCO3- <=> ADP + Orthophosphate + Malonyl-CoA (R00742, EC 6.4.1.2). Catalysed by acetyl-CoA carboxylase, biotin carboxylase subunit: accC (ACEPPP_10485); acetyl-CoA carboxylase carboxyl transferase subunit beta: accD (ACEPPP_06295); acetyl-CoA carboxylase biotin carboxyl carrier protein: accB (ACEPPP_10490).
  Propanoyl-CoA <=> L-erythro-3-Methylmalyl-CoA. Propanoyl-CoA + Glyoxylate <=> L-erythro-3-Methylmalyl-CoA (R00934, EC 4.1.3.24). Catalysed by malyl-CoA/(S)-citramalyl-CoA lyase: ACEPPP_17245.
  (3S)-Citramalyl-CoA <=> Acetyl-CoA + Pyruvate (R00237, EC 4.1.3.25). Catalysed by malyl-CoA/(S)-citramalyl-CoA lyase: ACEPPP_17245.
  Malonyl-CoA + Acyl-carrier protein <=> Malonyl-[acyl-carrier protein]. Malonyl-CoA + Acyl-carrier protein <=> CoA + Malonyl-[acyl-carrier protein] (R01626, EC 2.3.1.39). Catalysed by [acyl-carrier-protein] S-malonyltransferase: fabD (ACEPPP_04950).
  Pyruvate <=> Phosphoenolpyruvate. ATP + Pyruvate + Orthophosphate <=> AMP + Phosphoenolpyruvate + Diphosphate (R00206, EC 2.7.9.1). Catalysed by pyruvate, orthophosphate dikinase: ppdK (ACEPPP_15435).
  Pyruvate <=> Oxaloacetate. ATP + Pyruvate + HCO3- <=> ADP + Orthophosphate + Oxaloacetate (R00344, EC 6.4.1.1). Catalysed by pyruvate carboxylase subunit B: oadA (ACEPPP_10635).
  5'-Methylthioadenosine <=> S-Methyl-5-thio-D-ribose 1-phosphate. 5'-Methylthioadenosine + Orthophosphate <=> Adenine + S-Methyl-5-thio-D-ribose 1-phosphate (R01402, EC 2.4.2.28). Catalysed by purine-nucleoside/S-methyl-5'-thioadenosine phosphorylase / adenosine deaminase: pgeF.
  S-Methyl-5-thio-D-ribose 1-phosphate <=> S-Methyl-5-thio-D-ribulose 1-phosphate (R04420, EC 5.3.1.23). Catalysed by methylthioribose-1-phosphate isomerase: mtnA (ACEPPP_01470).
  2,3-Diketo-5-methylthiopentyl-1-phosphate <=> 1,2-Dihydroxy-5-(methylthio)pent-1-en-3-one. 2,3-Diketo-5-methylthiopentyl-1-phosphate + H2O <=> 1,2-Dihydroxy-5-(methylthio)pent-1-en-3-one + Orthophosphate (R07395, EC 3.1.3.77). Catalysed by enolase-phosphatase E1: mtnC (ACEPPP_08655).
  Cobalt-sirohydrochlorin <=> Cobalt-factor III. Cobalt-sirohydrochlorin + S-Adenosyl-L-methionine <=> Cobalt-factor III + S-Adenosyl-L-homocysteine (R05808, EC 2.1.1.151). Catalysed by precorrin-2/cobalt-factor-2 C20-methyltransferase: cobI (ACEPPP_01895).
  Cobalt-factor III <=> Cobalt-precorrin 4. S-Adenosyl-L-methionine + Cobalt-factor III + Reduced acceptor <=> S-Adenosyl-L-homocysteine + Cobalt-precorrin 4 + Acceptor (R11580, EC 2.1.1.272). Catalysed by precorrin-3B C17-methyltransferase / cobalt-factor III methyltransferase: cobJ (ACEPPP_01880).
  Cobalt-precorrin 4 <=> Cobalt-precorrin 5A. Cobalt-precorrin 4 + S-Adenosyl-L-methionine <=> Cobalt-precorrin 5A + S-Adenosyl-L-homocysteine (R05810, EC 2.1.1.271). Catalysed by precorrin-4/cobalt-precorrin-4 C11-methyltransferase: cobM (ACEPPP_01920).
  Cobalt-dihydro-precorrin 6 <=> Cobalt-precorrin 7. Cobalt-dihydro-precorrin 6 + S-Adenosyl-L-methionine <=> Cobalt-precorrin 7 + S-Adenosyl-L-homocysteine + CO2 (R07774, EC 2.1.1.196). Catalysed by precorrin-6B C5,15-methyltransferase / cobalt-precorrin-6B C5,C15-methyltransferase: cbiE (ACEPPP_01900).
  Cobalt-precorrin 7 <=> Cobalt-precorrin 8. Cobalt-precorrin 7 + S-Adenosyl-L-methionine <=> Cobalt-precorrin 8 + S-Adenosyl-L-homocysteine (R07775, EC 2.1.1.289). Catalysed by precorrin-6B C5,15-methyltransferase / cobalt-precorrin-6B C5,C15-methyltransferase: cbiE.
  Cobalt-precorrin 8 <=> Cobyrinate (R05814, EC 5.4.99.60). Catalysed by precorrin-8X/cobalt-precorrin-8 methylmutase: ACEPPP_01910.
  (S)-2-Hydroxyglutarate <=> 2-Oxoglutarate. (S)-2-Hydroxyglutarate + Quinone <=> 2-Oxoglutarate + Hydroquinone (R12217, EC 1.1.5.13). Catalysed by (S)-2-hydroxyglutarate dehydrogenase: lhgO (ACEPPP_04060).
  Precorrin 2 <=> Precorrin 3A. S-Adenosyl-L-methionine + Precorrin 2 <=> S-Adenosyl-L-homocysteine + Precorrin 3A + H+ (R03948, EC 2.1.1.130). Catalysed by precorrin-2/cobalt-factor-2 C20-methyltransferase: cobI.
  Precorrin 3B <=> Precorrin 4. S-Adenosyl-L-methionine + Precorrin 3B <=> S-Adenosyl-L-homocysteine + Precorrin 4 (R05180, EC 2.1.1.131). Catalysed by precorrin-3B C17-methyltransferase / cobalt-factor III methyltransferase: cobJ.
  Precorrin 4 <=> Precorrin 5. S-Adenosyl-L-methionine + Precorrin 4 <=> S-Adenosyl-L-homocysteine + Precorrin 5 (R05181, EC 2.1.1.133). Catalysed by precorrin-4/cobalt-precorrin-4 C11-methyltransferase: cobM.
  Precorrin 6Y <=> Precorrin 8X. 2 S-Adenosyl-L-methionine + Precorrin 6Y <=> 2 S-Adenosyl-L-homocysteine + Precorrin 8X + CO2 (R05149, EC 2.1.1.132). Catalysed by precorrin-6B C5,15-methyltransferase / cobalt-precorrin-6B C5,C15-methyltransferase: cbiE.
  Precorrin 8X <=> Hydrogenobyrinate (R05177, EC 5.4.99.61). Catalysed by precorrin-8X/cobalt-precorrin-8 methylmutase: ACEPPP_01910.
  Glycolate + Oxygen <=> Glyoxylate + Hydrogen peroxide (R00475, EC 1.1.3.15). Catalysed by glycolate dehydrogenase FAD-linked subunit: ACEPPP_09420; glycolate dehydrogenase FAD-binding subunit: glcE (ACEPPP_13815).
  Glyoxylate + L-Glutamate <=> 2-Oxoglutarate + Glycine. Glycine + 2-Oxoglutarate <=> Glyoxylate + L-Glutamate (R00372, EC 2.6.1.44). Catalysed by alanine-glyoxylate transaminase / serine-glyoxylate transaminase / serine-pyruvate transaminase: ACEPPP_17240.
  Glyoxylate <=> Glycine. L-Alanine + Glyoxylate <=> Pyruvate + Glycine (R00369, EC 2.6.1.44). Catalysed by alanine-glyoxylate transaminase / serine-glyoxylate transaminase / serine-pyruvate transaminase: ACEPPP_17240.
  2,5-Diamino-6-(5-phospho-D-ribosylamino)pyrimidin-4(3H)-one <=> 5-Amino-6-(5'-phosphoribosylamino)uracil. 2,5-Diamino-6-(5-phospho-D-ribosylamino)pyrimidin-4(3H)-one + H2O <=> 5-Amino-6-(5'-phosphoribosylamino)uracil + Ammonia (R03459, EC 3.5.4.26). Catalysed by diaminohydroxyphosphoribosylaminopyrimidine deaminase / 5-amino-6-(5-phosphoribosylamino)uracil reductase: ribD (ACEPPP_11060).
  5-Amino-6-(5'-phosphoribosylamino)uracil <=> 5-Amino-6-(5'-phospho-D-ribitylamino)uracil. 5-Amino-6-(5'-phospho-D-ribitylamino)uracil + NADP+ <=> 5-Amino-6-(5'-phosphoribosylamino)uracil + NADPH + H+ (R03458, EC 1.1.1.193). Catalysed by diaminohydroxyphosphoribosylaminopyrimidine deaminase / 5-amino-6-(5-phosphoribosylamino)uracil reductase: ribD.
  5-Amino-6-(1-D-ribitylamino)uracil + L-3,4-Dihydroxybutan-2-one 4-phosphate <=> 6,7-Dimethyl-8-(D-ribityl)lumazine. 5-Amino-6-(1-D-ribitylamino)uracil + L-3,4-Dihydroxybutan-2-one 4-phosphate <=> 6,7-Dimethyl-8-(D-ribityl)lumazine + 2 H2O + Orthophosphate (R04457, EC 2.5.1.78). Catalysed by 6,7-dimethyl-8-ribityllumazine synthase: ribE (ACEPPP_11045).
  Demethylmenaquinol <=> Menaquinol. Demethylmenaquinol + S-Adenosyl-L-methionine <=> Menaquinol + S-Adenosyl-L-homocysteine (R09736, EC 2.1.1.163). Catalysed by demethylmenaquinone methyltransferase / 2-methoxy-6-polyprenyl-1,4-benzoquinol methylase: ubiE.
  L-Aspartate 4-semialdehyde <=> L-Homoserine. L-Homoserine + NAD+ <=> L-Aspartate 4-semialdehyde + NADH + H+ (R01773, EC 1.1.1.3). Catalysed by homoserine dehydrogenase: ACEPPP_14875.
  L-Aspartate 4-semialdehyde <=> L-Homoserine. L-Homoserine + NADP+ <=> L-Aspartate 4-semialdehyde + NADPH + H+ (R01775, EC 1.1.1.3). Catalysed by homoserine dehydrogenase: ACEPPP_14875.
  L-Homocysteine <=> L-Methionine. 5-Methyltetrahydrofolate + L-Homocysteine <=> Tetrahydrofolate + L-Methionine (R00946, EC 2.1.1.13). Catalysed by 5-methyltetrahydrofolate--homocysteine methyltransferase: metH (ACEPPP_18530).
  Coproporphyrin III <=> Fe-coproporphyrin III. Fe-coproporphyrin III + 2 H+ <=> Coproporphyrin III + Fe2+ (R11329, EC 4.99.1.9). Catalysed by protoporphyrin/coproporphyrin ferrochelatase: hemH.
  (Z)-But-2-ene-1,2,3-tricarboxylate <=> (2S,3R)-3-Hydroxybutane-1,2,3-tricarboxylate. (2S,3R)-3-Hydroxybutane-1,2,3-tricarboxylate <=> (Z)-But-2-ene-1,2,3-tricarboxylate + H2O (R04425, EC 4.2.1.99). Catalysed by aconitate hydratase 2 / 2-methylisocitrate dehydratase: acnB; aconitate hydratase A / 2-methylisocitrate dehydratase: acnA.
  Oxaloacetate <=> L-Aspartate. L-Aspartate + 2-Oxoglutarate <=> Oxaloacetate + L-Glutamate (R00355, EC 2.6.1.1). Catalysed by aspartate aminotransferase: ACEPPP_00610.
  Formylmethanofuran <=> 5-Formyl-5,6,7,8-tetrahydromethanopterin. Formylmethanofuran + 5,6,7,8-Tetrahydromethanopterin <=> Methanofuran + 5-Formyl-5,6,7,8-tetrahydromethanopterin (R03390, EC 2.3.1.101). Catalysed by formylmethanofuran--tetrahydromethanopterin N-formyltransferase: fhcD (ACEPPP_12150).
  5-Formyl-5,6,7,8-tetrahydromethanopterin <=> 5,10-Methenyltetrahydromethanopterin. 5,10-Methenyltetrahydromethanopterin + H2O <=> 5-Formyl-5,6,7,8-tetrahydromethanopterin + H+ (R03464, EC 3.5.4.27). Catalysed by methenyltetrahydromethanopterin cyclohydrolase: mch (ACEPPP_14045).
  Anthraniloyl-CoA <=> 2-Methylquinolin-4-ol. Anthraniloyl-CoA + 2 Malonyl-CoA <=> 2-Methylquinolin-4-ol + 3 CO2 + 3 CoA (R12049, EC 2.3.1.-). Catalysed by acyl carrier protein: ACEPPP_18140.
  Indoleglycerol phosphate <=> Indole. Indoleglycerol phosphate <=> Indole + D-Glyceraldehyde 3-phosphate (R02340, EC 4.2.1.20). Catalysed by tryptophan synthase alpha chain: trpA.
  Pantetheine 4'-phosphate <=> Dephospho-CoA. ATP + Pantetheine 4'-phosphate <=> Diphosphate + Dephospho-CoA (R03035, EC 2.7.7.3). Catalysed by pantetheine-phosphate adenylyltransferase: coaD (ACEPPP_09655).
  Ammonia <=> Hydroxylamine. Ammonia + Oxygen + Ubiquinol <=> Hydroxylamine + H2O + Ubiquinone (R00148, EC 1.14.99.39). Catalysed by methane/ammonia monooxygenase subunit B: amoB (ACEPPP_08620); methane/ammonia monooxygenase subunit C: amoC (ACEPPP_08630).
  Acetate <=> Acetyl-CoA. ATP + Acetate + CoA <=> AMP + Diphosphate + Acetyl-CoA (R00235, EC 6.2.1.1). Catalysed by acetyl-CoA synthetase: acs (ACEPPP_12755).
  10-Formyltetrahydrofolate <=> 5,10-Methenyltetrahydrofolate. 5,10-Methenyltetrahydrofolate + H2O <=> 10-Formyltetrahydrofolate + H+ (R01655, EC 3.5.4.9). Catalysed by methenyltetrahydrofolate cyclohydrolase: fchA (ACEPPP_18850).
  5,10-Methylenetetrahydrofolate <=> 5-Methyltetrahydrofolate. 5-Methyltetrahydrofolate + NAD+ <=> 5,10-Methylenetetrahydrofolate + NADH + H+ (R07168, EC 1.5.1.54). Catalysed by methylenetetrahydrofolate reductase (NADH): metF (ACEPPP_16100).
  Thiamin monophosphate <=> Thiamine. Thiamin monophosphate + H2O <=> Thiamine + Orthophosphate (R02135, EC 3.1.3.1, 3.1.3.100). Catalysed by alkaline phosphatase: ACEPPP_04570, ACEPPP_17205; ribosome biogenesis GTPase / thiamine phosphate phosphatase: rsgA (ACEPPP_02090).
  UDP-N-acetyl-alpha-D-glucosamine <=> UDP-2-acetamido-4-dehydro-2,6-dideoxyglucose. UDP-N-acetyl-alpha-D-glucosamine <=> UDP-2-acetamido-4-dehydro-2,6-dideoxyglucose + H2O (R10266, EC 4.2.1.135). Catalysed by UDP-N-acetylglucosamine 4,6-dehydratase: ACEPPP_18435.
  N-Carbamoyl-L-aspartate <=> (S)-Dihydroorotate. (S)-Dihydroorotate + H2O <=> N-Carbamoyl-L-aspartate (R01993, EC 3.5.2.3). Catalysed by dihydroorotase: pyrC (ACEPPP_09290).
  Orotate + 5-Phospho-alpha-D-ribose 1-diphosphate <=> Orotidine 5'-phosphate. Orotidine 5'-phosphate + Diphosphate <=> Orotate + 5-Phospho-alpha-D-ribose 1-diphosphate (R01870, EC 2.4.2.10). Catalysed by orotate phosphoribosyltransferase: pyrE (ACEPPP_09805).
  Orotidine 5'-phosphate <=> UMP. Orotidine 5'-phosphate <=> UMP + CO2 (R00965, EC 4.1.1.23). Catalysed by orotidine-5'-phosphate decarboxylase: pyrF (ACEPPP_00075).
  L-Histidine <=> Urocanate. L-Histidine <=> Urocanate + Ammonia (R01168, EC 4.3.1.3). Catalysed by histidine ammonia-lyase: hutH (ACEPPP_18170).
  Phosphoenolpyruvate <=> (2R)-O-Phospho-3-sulfolactate. (2R)-O-Phospho-3-sulfolactate <=> Sulfite + Phosphoenolpyruvate (R07476, EC 4.4.1.19). Catalysed by phosphosulfolactate synthase: ACEPPP_09315.
  (2R)-3-Sulfolactate <=> 3-Sulfopyruvate. (2R)-3-Sulfolactate + NAD+ <=> 3-Sulfopyruvate + NADH + H+ (R07136, EC 1.1.1.337). Catalysed by L-2-hydroxycarboxylate dehydrogenase (NAD+): ACEPPP_06615.
  L-Tyrosine <=> 3-(4-Hydroxyphenyl)pyruvate. L-Tyrosine + 2-Oxoglutarate <=> 3-(4-Hydroxyphenyl)pyruvate + L-Glutamate (R00734, EC 2.6.1.1, 2.6.1.9). Catalysed by aspartate aminotransferase: ACEPPP_00610; histidinol-phosphate aminotransferase: hisC.
  Homogentisate <=> 4-Maleylacetoacetate. Homogentisate + Oxygen <=> 4-Maleylacetoacetate (R02519, EC 1.13.11.5). Catalysed by homogentisate 1,2-dioxygenase: ACEPPP_14540.
  4-Maleylacetoacetate <=> 4-Fumarylacetoacetate (R03181, EC 5.2.1.2). Catalysed by maleylacetoacetate isomerase: maiA (ACEPPP_14530).
  O-Phospho-L-homoserine <=> L-Threonine. O-Phospho-L-homoserine + H2O <=> L-Threonine + Orthophosphate (R01466, EC 4.2.3.1). Catalysed by threonine synthase: thrC (ACEPPP_14880).
  Dephospho-CoA <=> CoA. ATP + Dephospho-CoA <=> ADP + CoA (R00130, EC 2.7.1.24). Catalysed by dephospho-CoA kinase: coaE (ACEPPP_18650).
  GTP <=> (8S)-3',8-Cyclo-7,8-dihydroguanosine 5'-triphosphate. GTP + S-Adenosyl-L-methionine + Reduced acceptor <=> (8S)-3',8-Cyclo-7,8-dihydroguanosine 5'-triphosphate + 5'-Deoxyadenosine + L-Methionine + Acceptor (R09394, EC 4.1.99.22). Catalysed by GTP 3',8-cyclase: moaA (ACEPPP_14915).
  (8S)-3',8-Cyclo-7,8-dihydroguanosine 5'-triphosphate <=> Precursor Z. (8S)-3',8-Cyclo-7,8-dihydroguanosine 5'-triphosphate + H2O <=> Precursor Z + Diphosphate (R11372, EC 4.6.1.17). Catalysed by cyclic pyranopterin monophosphate synthase: moaC (ACEPPP_13860).
  Molybdopterin <=> Adenylated molybdopterin. ATP + Molybdopterin <=> Diphosphate + Adenylated molybdopterin (R09726, EC 2.7.7.75). Catalysed by molybdopterin adenylyltransferase: moaB (ACEPPP_17940).
  8-Amino-7-(carboxyamino)nonanoate <=> Dethiobiotin. 8-Amino-7-(carboxyamino)nonanoate + ATP <=> Dethiobiotin + ADP + Orthophosphate (R12934, EC 6.3.3.3). Catalysed by dethiobiotin synthetase: bioD.
  GDP-mannose <=> GDP-4-dehydro-6-deoxy-D-mannose. GDP-mannose <=> GDP-4-dehydro-6-deoxy-D-mannose + H2O (R00888, EC 4.2.1.47). Catalysed by GDPmannose 4,6-dehydratase: gmd (ACEPPP_09080).
  6-Phospho-D-gluconate <=> 2-Dehydro-3-deoxy-6-phospho-D-gluconate. 6-Phospho-D-gluconate <=> 2-Dehydro-3-deoxy-6-phospho-D-gluconate + H2O (R02036, EC 4.2.1.12). Catalysed by phosphogluconate dehydratase: edd (ACEPPP_08505).
  UDP-alpha-D-galactose <=> UDP-glucose. UDP-glucose <=> UDP-alpha-D-galactose (R00291, EC 5.1.3.2). Catalysed by UDP-glucose 4-epimerase: galE (ACEPPP_06405).
  dTDP-4-oxo-6-deoxy-D-glucose <=> dTDP-4-amino-4,6-dideoxy-D-glucose. dTDP-4-amino-4,6-dideoxy-D-glucose + 2-Oxoglutarate <=> dTDP-4-oxo-6-deoxy-D-glucose + L-Glutamate (R02773, EC 2.6.1.33). Catalysed by dTDP-4-amino-4,6-dideoxy-D-glucose transaminase: vioA (ACEPPP_06495).
  UDP-2-acetamido-2,6-dideoxy-beta-L-talose <=> UDP-N-acetyl-beta-L-fucosamine (R10676, EC 5.1.3.28). Catalysed by UDP-N-acetyl-L-fucosamine synthase: wecB (ACEPPP_18450).
  (S)-1-Pyrroline-5-carboxylate <=> L-Proline. L-Proline + NAD+ <=> (S)-1-Pyrroline-5-carboxylate + NADH + H+ (R01248, EC 1.5.1.2). Catalysed by pyrroline-5-carboxylate reductase: proC.
  4-Amino-5-hydroxymethyl-2-methylpyrimidine diphosphate + 4-Methyl-5-(2-phosphooxyethyl)thiazole <=> Thiamin monophosphate. 4-Amino-5-hydroxymethyl-2-methylpyrimidine diphosphate + 4-Methyl-5-(2-phosphooxyethyl)thiazole <=> Diphosphate + Thiamin monophosphate (R03223, EC 2.5.1.3). Catalysed by thiamine-phosphate pyrophosphorylase: thiE.
  D-glycero-alpha-D-manno-Heptose 1,7-bisphosphate <=> D-glycero-alpha-D-manno-Heptose 1-phosphate. D-glycero-alpha-D-manno-Heptose 1,7-bisphosphate + H2O <=> D-glycero-alpha-D-manno-Heptose 1-phosphate + Orthophosphate (R09771, EC 3.1.3.83). Catalysed by D-glycero-D-manno-heptose 1,7-bisphosphate phosphatase: gmhB.
  N-Acetylmuramic acid alpha-1-phosphate <=> UDP-N-acetylmuramate. N-Acetylmuramic acid alpha-1-phosphate + UTP <=> UDP-N-acetylmuramate + Diphosphate (R11025, EC 2.7.7.99). Catalysed by N-acetyl-alpha-D-muramate 1-phosphate uridylyltransferase: murU (ACEPPP_04635).
  3-Phosphonooxypyruvate <=> O-Phospho-L-serine. O-Phospho-L-serine + 2-Oxoglutarate <=> 3-Phosphonooxypyruvate + L-Glutamate (R04173, EC 2.6.1.52). Catalysed by phosphoserine aminotransferase: serC.
  Chorismate <=> Prephenate (R01715, EC 5.4.99.5). Catalysed by chorismate mutase / prephenate dehydratase: pheA (ACEPPP_08340).
  Prephenate <=> Phenylpyruvate. Prephenate <=> Phenylpyruvate + H2O + CO2 (R01373, EC 4.2.1.51). Catalysed by chorismate mutase / prephenate dehydratase: pheA.
  Phenylpyruvate <=> L-Phenylalanine. L-Phenylalanine + 2-Oxoglutarate <=> Phenylpyruvate + L-Glutamate (R00694, EC 2.6.1.1, 2.6.1.9). Catalysed by aspartate aminotransferase: ACEPPP_00610; histidinol-phosphate aminotransferase: hisC.
  Siroheme <=> 12,18-Didecarboxysiroheme. Siroheme <=> 12,18-Didecarboxysiroheme + 2 CO2 (R12000, EC 4.1.1.111). Catalysed by siroheme decarboxylase: ACEPPP_02230, ACEPPP_02240, ACEPPP_02245.
  L-Arogenate <=> L-Phenylalanine. L-Arogenate <=> L-Phenylalanine + H2O + CO2 (R00691, EC 4.2.1.51). Catalysed by chorismate mutase / prephenate dehydratase: pheA.
  Nitrite <=> Ammonia. Ammonia + 3 NAD+ + 2 H2O <=> Nitrite + 3 NADH + 3 H+ (R00787, EC 1.7.1.15). Catalysed by nitrite reductase (NADH) large subunit: nirB (ACEPPP_06960); nitrite reductase (NADH) small subunit: nirD (ACEPPP_06955).
  Methane <=> Methanol. Methane + Hydroquinone + Oxygen <=> Methanol + Quinone + H2O (R09518, EC 1.14.18.3). Catalysed by methane monooxygenase subunit A: amoA (ACEPPP_08625); methane/ammonia monooxygenase subunit B: amoB; methane/ammonia monooxygenase subunit C: amoC.
  Starch <=> D-Glucose 1-phosphate. Starch + Orthophosphate <=> Amylose + D-Glucose 1-phosphate (R02111, EC 2.4.1.1). Catalysed by glycogen phosphorylase: ACEPPP_19185; 4-alpha-glucanotransferase: malQ (ACEPPP_18820).
  UDP-N-acetyl-alpha-D-glucosamine <=> UDP-N-acetyl-D-mannosamine (R00420, EC 5.1.3.14). Catalysed by UDP-N-acetylglucosamine 2-epimerase (non-hydrolysing): wecB (ACEPPP_06505).
  Ubiquinone + NADH + H+ => Ubiquinol + NAD+. Ubiquinone + NADH + H+ + 4 H+ <=> Ubiquinol + NAD+ + 4 H+ (R11945, EC 7.1.1.2). Catalysed by NADH-quinone oxidoreductase subunit A: ACEPPP_01280; NADH-quinone oxidoreductase subunit E: nuoE (ACEPPP_01295); NADH-quinone oxidoreductase subunit F: nuoF (ACEPPP_01300); NADH-quinone oxidoreductase subunit G: nuoG (ACEPPP_01305); NADH-quinone oxidoreductase subunit H: nuoH (ACEPPP_01310); NADH-quinone oxidoreductase subunit I: nuoI (ACEPPP_01315); NADH-quinone oxidoreductase subunit J: nuoJ (ACEPPP_01320); NADH-quinone oxidoreductase subunit K: nuoK (ACEPPP_01325); NADH-quinone oxidoreductase subunit L: nuoL (ACEPPP_01330); NADH-quinone oxidoreductase subunit M: ACEPPP_18060; NADH-quinone oxidoreductase subunit N: ACEPPP_01340.
  Thiosulfate <=> Sulfate. Thiosulfate + 5 H2O + 8 Ferricytochrome c <=> 2 Sulfate + 8 Ferrocytochrome c + 10 H+ (R10151). Catalysed by L-cysteine S-thiosulfotransferase: soxA (ACEPPP_18990); L-cysteine S-thiosulfotransferase: soxX (ACEPPP_19005); sulfur-oxidizing protein SoxZ: soxZ (ACEPPP_18995).
  2-Oxoadipate <=> Glutaryl-CoA. 2-Oxoadipate + CoA + NAD+ <=> Glutaryl-CoA + CO2 + NADH + H+ (R01933, EC 1.2.1.-). Catalysed by dihydrolipoyl dehydrogenase: lpdA; 2-oxoglutarate dehydrogenase E2 component (dihydrolipoamide succinyltransferase): odhB.
  Malonyl-[acyl-carrier protein] + Hexadecanoyl-[acp] <=> 3-Oxostearoyl-[acp]. Hexadecanoyl-[acp] + Malonyl-[acyl-carrier protein] <=> 3-Oxostearoyl-[acp] + Acyl-carrier protein + CO2 (R07762, EC 2.3.1.179). Catalysed by 3-oxoacyl-[acyl-carrier-protein] synthase II: fabF, ACEPPP_05155.
  (3R)-3-Hydroxyoctadecanoyl-[acyl-carrier protein] <=> (2E)-Octadecenoyl-[acp]. (3R)-3-Hydroxyoctadecanoyl-[acyl-carrier protein] <=> (2E)-Octadecenoyl-[acp] + H2O (R07764, EC 2.3.1.-, 4.2.1.-). Catalysed by 3-hydroxyacyl-[acyl-carrier-protein] dehydratase: fabZ.
  CoA <=> Acyl-carrier protein. CoA + Apo-[acyl-carrier protein] <=> Adenosine 3',5'-bisphosphate + Acyl-carrier protein (R01625, EC 2.7.8.-). Catalysed by 4'-phosphopantetheinyl transferase: ACEPPP_16590.
  Pantetheine 4'-phosphate <=> Dephospho-CoA. Dephospho-CoA + H2O <=> Pantetheine 4'-phosphate + AMP (R03036, EC 3.6.1.9). Catalysed by nucleoside triphosphate diphosphatase: mazG (ACEPPP_06835).
  L-Glutamate <=> L-Glutamine. L-Glutamine + H2O <=> L-Glutamate + Ammonia (R00256, EC 6.3.5.5). Catalysed by carbamoyl-phosphate synthase large subunit: carB; carbamoyl-phosphate synthase small subunit: carA.
  L-Glutamate <=> D-Glutamate (R00260, EC 5.1.1.3). Catalysed by glutamate racemase: murI (ACEPPP_12715).
  L-Glutamate <=> (S)-1-Pyrroline-5-carboxylate. (S)-1-Pyrroline-5-carboxylate + NAD+ + 2 H2O <=> L-Glutamate + NADH + H+ (R00707, EC 1.2.1.88). Catalysed by RHH-type transcriptional regulator, proline utilization regulon repressor / proline dehydrogenase / delta 1-pyrroline-5-carboxylate dehydrogenase: putA.
  (4R)-4-Hydroxy-2-oxoglutarate <=> L-erythro-4-Hydroxyglutamate. L-erythro-4-Hydroxyglutamate + 2-Oxoglutarate <=> (4R)-4-Hydroxy-2-oxoglutarate + L-Glutamate (R05052, EC 2.6.1.1). Catalysed by aspartate aminotransferase: ACEPPP_00610.
  L-erythro-4-Hydroxyglutamate <=> L-1-Pyrroline-3-hydroxy-5-carboxylate. L-1-Pyrroline-3-hydroxy-5-carboxylate + NAD+ + 2 H2O <=> L-erythro-4-Hydroxyglutamate + NADH + H+ (R04444, EC 1.2.1.88). Catalysed by RHH-type transcriptional regulator, proline utilization regulon repressor / proline dehydrogenase / delta 1-pyrroline-5-carboxylate dehydrogenase: putA.
  L-erythro-4-Hydroxyglutamate <=> L-1-Pyrroline-3-hydroxy-5-carboxylate. L-1-Pyrroline-3-hydroxy-5-carboxylate + NADP+ + 2 H2O <=> L-erythro-4-Hydroxyglutamate + NADPH + H+ (R04445, EC 1.2.1.88). Catalysed by RHH-type transcriptional regulator, proline utilization regulon repressor / proline dehydrogenase / delta 1-pyrroline-5-carboxylate dehydrogenase: putA.
  L-erythro-4-Hydroxyglutamate <=> L-4-Hydroxyglutamate semialdehyde. L-erythro-4-Hydroxyglutamate + NADH + H+ <=> L-4-Hydroxyglutamate semialdehyde + NAD+ + H2O (R05051, EC 1.2.1.88). Catalysed by RHH-type transcriptional regulator, proline utilization regulon repressor / proline dehydrogenase / delta 1-pyrroline-5-carboxylate dehydrogenase: putA.
  Glyoxylate <=> Glycolate. Glycolate + Acceptor <=> Glyoxylate + Reduced acceptor (R00476, EC 1.1.99.14). Catalysed by glycolate dehydrogenase FAD-linked subunit: ACEPPP_09420; glycolate dehydrogenase FAD-binding subunit: glcE.
  L-Serine + Glyoxylate <=> Glycine + Hydroxypyruvate. L-Serine + Pyruvate <=> Hydroxypyruvate + L-Alanine (R00585, EC 2.6.1.51). Catalysed by alanine-glyoxylate transaminase / serine-glyoxylate transaminase / serine-pyruvate transaminase: ACEPPP_17240.
  Ammonia <=> Hydroxylamine. Ammonia + NAD+ + H2O <=> Hydroxylamine + NADH + H+ (R00143, EC 1.7.99.1). Catalysed by hydroxylamine reductase: hcp (ACEPPP_08975).
  Acetate <=> Acetyl adenylate. ATP + Acetate <=> Diphosphate + Acetyl adenylate (R00316, EC 6.2.1.1). Catalysed by acetyl-CoA synthetase: acs.
  Acetyl adenylate <=> Acetyl-CoA. Acetyl adenylate + CoA <=> AMP + Acetyl-CoA (R00236, EC 6.2.1.1). Catalysed by acetyl-CoA synthetase: acs.
  L-Cysteate <=> 3-Sulfopyruvate. L-Cysteate + 2-Oxoglutarate <=> 3-Sulfopyruvate + L-Glutamate (R02433, EC 2.6.1.1). Catalysed by aspartate aminotransferase: ACEPPP_00610.
  D-Cysteine <=> Pyruvate. D-Cysteine + H2O <=> Hydrogen sulfide + Ammonia + Pyruvate (R01874, EC 4.4.1.15). Catalysed by D-cysteine desulfhydrase: ACEPPP_09300.
  3-Sulfinylpyruvate <=> 3-Sulfino-L-alanine. 3-Sulfino-L-alanine + 2-Oxoglutarate <=> 3-Sulfinylpyruvate + L-Glutamate (R02619, EC 2.6.1.1). Catalysed by aspartate aminotransferase: ACEPPP_00610.
  L-Cysteine + [Enzyme]-cysteine <=> [Enzyme]-S-sulfanylcysteine. [Enzyme]-cysteine + L-Cysteine <=> [Enzyme]-S-sulfanylcysteine + L-Alanine (R07460, EC 2.8.1.7). Catalysed by cysteine desulfurase: ACEPPP_07135.
  Mercaptopyruvate <=> L-Cysteine. L-Cysteine + 2-Oxoglutarate <=> Mercaptopyruvate + Glutamate (R00896, EC 2.6.1.1). Catalysed by aspartate aminotransferase: ACEPPP_00610.
  Oxaloacetate <=> L-Aspartate. L-Aspartate + H2O + Oxygen <=> Oxaloacetate + Ammonia + Hydrogen peroxide (R00357, EC 1.4.3.16). Catalysed by L-aspartate oxidase: nadB.
  Oxaloacetate <=> Pyruvate. Oxaloacetate + 2 Sodium cation <=> Pyruvate + CO2 + 2 Sodium cation (R12212, EC 7.2.4.2). Catalysed by oxaloacetate decarboxylase (Na+ extruding) subunit alpha: oadA (ACEPPP_17300).
  2-Oxoglutarate <=> Succinyl-CoA. 2-Oxoglutarate + CoA + NAD+ <=> Succinyl-CoA + CO2 + NADH + H+ (R08549, EC 1.2.1.105). Catalysed by dihydrolipoyl dehydrogenase: lpdA; 2-oxoglutarate dehydrogenase E2 component (dihydrolipoamide succinyltransferase): odhB.
  5'-Methylthioadenosine <=> 5'-S-Methyl-5'-thioinosine. 5'-Methylthioadenosine + H2O <=> 5'-S-Methyl-5'-thioinosine + Ammonia (R09660, EC 3.5.4.31). Catalysed by 5-methylthioadenosine/S-adenosylhomocysteine deaminase: ACEPPP_01475.
  Itaconate <=> Itaconyl-CoA. ATP + Itaconate + CoA <=> ADP + Orthophosphate + Itaconyl-CoA (R02404, EC 6.2.1.5). Catalysed by succinyl-CoA synthetase alpha subunit: sucD; succinyl-CoA synthetase beta subunit: sucC.
  GTP <=> GMP. GTP + H2O <=> GMP + Diphosphate (R00426, EC 3.6.1.9). Catalysed by nucleoside triphosphate diphosphatase: mazG.
  Guanosine 3'-diphosphate 5'-triphosphate <=> Guanosine 3',5'-bis(diphosphate). Guanosine 3'-diphosphate 5'-triphosphate + H2O <=> Guanosine 3',5'-bis(diphosphate) + Orthophosphate (R03409, EC 3.6.1.11, 3.6.1.40). Catalysed by exopolyphosphatase / guanosine-5'-triphosphate,3'-diphosphate pyrophosphatase: ppx (ACEPPP_17280).
  Xanthosine 5'-phosphate <=> Xanthosine. Xanthosine 5'-phosphate + H2O <=> Xanthosine + Orthophosphate (R02719, EC 3.1.3.5). Catalysed by 5'/3'-nucleotidase: surE.
  dGTP <=> dGMP. dGTP + H2O <=> dGMP + Diphosphate (R01855, EC 3.6.1.-). Catalysed by XTP/dITP diphosphohydrolase: rdgB (ACEPPP_12330).
  Deoxyguanosine <=> dGMP. dGMP + H2O <=> Deoxyguanosine + Orthophosphate (R01968, EC 3.1.3.5, 3.1.3.89). Catalysed by 5'/3'-nucleotidase: surE; 5'-deoxynucleotidase: yfbR (ACEPPP_08695).
  Tetrahydrofolate <=> 10-Formyltetrahydrofolate. L-Methionyl-tRNA + 10-Formyltetrahydrofolate <=> Tetrahydrofolate + N-Formylmethionyl-tRNA (R03940, EC 2.1.2.9). Catalysed by methionyl-tRNA formyltransferase: fmt (ACEPPP_11115).
  P1,P4-Bis(5'-adenosyl)tetraphosphate <=> ADP. P1,P4-Bis(5'-adenosyl)tetraphosphate + H2O <=> 2 ADP (R00125, EC 3.6.1.41). Catalysed by bis(5'-nucleosyl)-tetraphosphatase (symmetrical): ACEPPP_16050.
  AMP <=> Adenine. AMP + H2O <=> Adenine + D-Ribose 5-phosphate (R00182, EC 3.2.2.4). Catalysed by pyrimidine/purine-5'-nucleotide nucleosidase: ppnN (ACEPPP_04905).
  AMP <=> Adenosine. ATP + Adenosine <=> ADP + AMP (R00185, EC 2.7.1.20). Catalysed by adenosine kinase: ACEPPP_06830.
  Adenosine <=> Adenine. Adenosine + Orthophosphate <=> Adenine + alpha-D-Ribose 1-phosphate (R01561, EC 2.4.2.1). Catalysed by purine-nucleoside/S-methyl-5'-thioadenosine phosphorylase / adenosine deaminase: pgeF.
  ATP <=> AMP. ATP + H2O <=> AMP + Diphosphate (R00087, EC 3.6.1.9). Catalysed by nucleoside triphosphate diphosphatase: mazG.
  3',5'-Cyclic AMP <=> AMP. 3',5'-Cyclic AMP + H2O <=> AMP (R00191, EC 3.1.4.53). Catalysed by 3',5'-cyclic-AMP phosphodiesterase: cpdA (ACEPPP_01085).
  dADP <=> dAMP. ATP + dAMP <=> ADP + dADP (R01547, EC 2.7.4.3). Catalysed by adenylate kinase: adk.
  dAMP <=> Deoxyadenosine. dAMP + H2O <=> Deoxyadenosine + Orthophosphate (R02088, EC 3.1.3.5, 3.1.3.89). Catalysed by 5'/3'-nucleotidase: surE; 5'-deoxynucleotidase: yfbR.
  Hydrogen sulfide <=> Sulfur. Hydrogen sulfide + NAD+ <=> Sulfur + NADH + H+ (R10419, EC 1.8.1.18). Catalysed by CoA-dependent NAD(P)H sulfur oxidoreductase: ACEPPP_09295.
  Hydrogen sulfide <=> Sulfur. Hydrogen sulfide + NADP+ <=> Sulfur + NADPH + H+ (R10438, EC 1.8.1.18). Catalysed by CoA-dependent NAD(P)H sulfur oxidoreductase: ACEPPP_09295.
  Dimethyl sulfone <=> Methanesulfonic acid. Dimethyl sulfone + 2 Reduced FMN + 2 Oxygen <=> Methanesulfonic acid + Formaldehyde + 2 FMN + 2 H2O (R10203, EC 1.14.14.35). Catalysed by dimethylsulfone monooxygenase: sfnG (ACEPPP_09750).

This pathway is Metabolic pathways - Methylomicrobium lacus.
KEGG pathway mlau01100
